Generated by homology with MetaCyc database (JunGeng/Microbiota-D3): thiazole biosynthesis II (aerobic bacteria)
Organism: Lactobacillus ultunensis DSM 16047
3 reactions and 3 genes.

reaction | equation | compartment | EC | gene rule | PMID
1-deoxy-D-xylulose-5-phosphate synthase;1-deoxy-D-xylulose 5-phosphate synthase;1-deoxyxylulose-5-phosphate synthase | D-glyceraldehyde 3-phosphate + H+ + pyruvate -> CO2 + 1-deoxy-D-xylulose 5-phosphate | system | 2.2.1.7 | WP_007126847.1 | -
cysteine desulfurase;L-cysteine:[protein cysteine] sulfurtransferase | L-cysteine + -Cys- -> L-alanine + C15812 | system | - | WP_007125400.1 or WP_007126370.1 | -
cysteine desulfurtrase | Adenylated-ThiS-Proteins + A(H2) + C15812 -> AMP + an oxidized electron carrier + -Cys- + 2 H+ + C-terminal Gly-NH-CH(2)-C(O)SH residue | system | - | WP_007126370.1 | -